A KEGG organism pathway
Organism: Salmonella enterica subsp. enterica serovar Enteritidis EC20090531 (Prokaryotes > Bacteria > Enterobacteria > Salmonella)
Projected from a reference pathway through KEGG orthologs, so not all of it need apply to this organism.

Reaction sequence 1:
1. D-Fructose 6-phosphate => D-Glucosamine 6-phosphate. L-Glutamine + D-Fructose 6-phosphate <=> L-Glutamate + D-Glucosamine 6-phosphate (R00768, EC 2.6.1.16). Catalysed by glutamine---fructose-6-phosphate transaminase (isomerizing): AU40_21140.
2. D-Glucosamine 6-phosphate <=> alpha-D-Glucosamine 1-phosphate. alpha-D-Glucosamine 1-phosphate <=> D-Glucosamine 6-phosphate (R02060, EC 5.4.2.10). Catalysed by phosphoglucosamine mutase: glmM (AU40_17945).
3. alpha-D-Glucosamine 1-phosphate => N-Acetyl-alpha-D-glucosamine 1-phosphate. Acetyl-CoA + alpha-D-Glucosamine 1-phosphate <=> CoA + N-Acetyl-alpha-D-glucosamine 1-phosphate (R05332, EC 2.3.1.157). Catalysed by bifunctional UDP-N-acetylglucosamine pyrophosphorylase / glucosamine-1-phosphate N-acetyltransferase: glmU (AU40_21145).
4. N-Acetyl-alpha-D-glucosamine 1-phosphate => UDP-N-acetyl-alpha-D-glucosamine. UTP + N-Acetyl-alpha-D-glucosamine 1-phosphate <=> Diphosphate + UDP-N-acetyl-alpha-D-glucosamine (R00416, EC 2.7.7.23). Catalysed by bifunctional UDP-N-acetylglucosamine pyrophosphorylase / glucosamine-1-phosphate N-acetyltransferase: glmU.
5. UDP-N-acetyl-alpha-D-glucosamine => UDP-N-acetyl-3-(1-carboxyvinyl)-D-glucosamine. Phosphoenolpyruvate + UDP-N-acetyl-alpha-D-glucosamine <=> UDP-N-acetyl-3-(1-carboxyvinyl)-D-glucosamine + Orthophosphate (R00660, EC 2.5.1.7). Catalysed by UDP-N-acetylglucosamine 1-carboxyvinyltransferase: AU40_18025.
6. UDP-N-acetyl-3-(1-carboxyvinyl)-D-glucosamine => UDP-N-acetylmuramate. UDP-N-acetylmuramate + NAD+ <=> UDP-N-acetyl-3-(1-carboxyvinyl)-D-glucosamine + NADH + H+ (R03191, EC 1.3.1.98). Catalysed by UDP-N-acetylmuramate dehydrogenase: AU40_22690. Alternatively: UDP-N-acetylmuramate + NADP+ <=> UDP-N-acetyl-3-(1-carboxyvinyl)-D-glucosamine + NADPH + H+ (R03192, EC 1.3.1.98). Catalysed by UDP-N-acetylmuramate dehydrogenase: AU40_22690.

Reaction sequence 2:
1. alpha-D-Glucose => alpha-D-Glucose 6-phosphate. ATP + alpha-D-Glucose <=> ADP + alpha-D-Glucose 6-phosphate (R01786, EC 2.7.1.2). Catalysed by glucokinase: glk (AU40_13565).
2. alpha-D-Glucose 6-phosphate <=> D-Glucose 1-phosphate. D-Glucose 1-phosphate <=> alpha-D-Glucose 6-phosphate (R00959, EC 5.4.2.2). Catalysed by phosphoglucomutase: AU40_03790.
3. D-Glucose 1-phosphate <=> UDP-glucose. UTP + D-Glucose 1-phosphate <=> Diphosphate + UDP-glucose (R00289, EC 2.7.7.9). Catalysed by UTP--glucose-1-phosphate uridylyltransferase: AU40_07455, AU40_11855.

Reaction sequence 3:
1. D-Fructose 6-phosphate <=> D-Mannose 6-phosphate. D-Mannose 6-phosphate <=> D-Fructose 6-phosphate (R00772, EC 5.3.1.8). Catalysed by mannose-6-phosphate isomerase: AU40_09160.
2. D-Mannose 6-phosphate <=> D-Mannose 1-phosphate (R01818, EC 5.4.2.8). Catalysed by phosphomannomutase: AU40_11770, AU40_11885.
3. D-Mannose 1-phosphate <=> GDP-mannose. GTP + D-Mannose 1-phosphate <=> Diphosphate + GDP-mannose (R00885, EC 2.7.7.13). Catalysed by mannose-1-phosphate guanylyltransferase: AU40_11775, cpsB (AU40_11890).

Reaction sequence 4:
1. alpha-D-Galactose => alpha-D-Galactose 1-phosphate. ATP + alpha-D-Galactose <=> ADP + alpha-D-Galactose 1-phosphate (R01092, EC 2.7.1.6). Catalysed by galactokinase: AU40_04145.
2. alpha-D-Galactose 1-phosphate <=> UDP-alpha-D-galactose. UDP-glucose + alpha-D-Galactose 1-phosphate <=> D-Glucose 1-phosphate + UDP-alpha-D-galactose (R00955, EC 2.7.7.12). Catalysed by UDPglucose--hexose-1-phosphate uridylyltransferase: AU40_04150.

Further reactions:
- 1,6-Anhydro-N-acetyl-beta-muramate => N-Acetylmuramic acid 6-phosphate. ATP + 1,6-Anhydro-N-acetyl-beta-muramate + H2O <=> ADP + N-Acetylmuramic acid 6-phosphate (R12755, EC 2.7.1.170). Catalysed by anhydro-N-acetylmuramic acid kinase: anmK (AU40_09275).
- UDP-glucose => UDP-glucuronate. UDP-glucose + H2O + 2 NAD+ <=> UDP-glucuronate + 2 NADH + 2 H+ (R00286, EC 1.1.1.22). Catalysed by UDPglucose 6-dehydrogenase: AU40_11755.
- N-Acetyl-D-glucosamine => N-Acetyl-D-glucosamine 6-phosphate. ATP + N-Acetyl-D-glucosamine <=> ADP + N-Acetyl-D-glucosamine 6-phosphate (R01201, EC 2.7.1.59). Catalysed by N-acetylglucosamine kinase: AU40_10585.
- UDP-glucose <=> UDP-alpha-D-galactose (R00291, EC 5.1.3.2). Catalysed by UDP-glucose 4-epimerase: AU40_04155.
- D-Glucosamine 6-phosphate => D-Fructose 6-phosphate. D-Glucosamine 6-phosphate + H2O <=> D-Fructose 6-phosphate + Ammonia (R00765, EC 3.5.99.6). Catalysed by glucosamine-6-phosphate deaminase: nagB (AU40_03685).
- UDP-N-acetyl-alpha-D-glucosamine <=> UDP-N-acetyl-D-mannosamine (R00420, EC 5.1.3.14). Catalysed by UDP-N-acetylglucosamine 2-epimerase (non-hydrolysing): AU40_21445.
- N-Acetyl-D-mannosamine => N-Acetyl-D-mannosamine 6-phosphate. ATP + N-Acetyl-D-mannosamine <=> ADP + N-Acetyl-D-mannosamine 6-phosphate (R02705, EC 2.7.1.60). Catalysed by N-acylmannosamine kinase: AU40_18185.
- N-Acetyl-D-mannosamine 6-phosphate <=> N-Acetyl-D-glucosamine 6-phosphate. N-Acetyl-D-glucosamine 6-phosphate <=> N-Acetyl-D-mannosamine 6-phosphate (R02087, EC 5.1.3.9). Catalysed by N-acylglucosamine-6-phosphate 2-epimerase: AU40_05740, AU40_18190.
- N-Acetyl-D-glucosamine 6-phosphate => D-Glucosamine 6-phosphate. N-Acetyl-D-glucosamine 6-phosphate + H2O <=> D-Glucosamine 6-phosphate + Acetate (R02059, EC 3.5.1.25). Catalysed by N-acetylglucosamine-6-phosphate deacetylase: nagA (AU40_03680).
- N-Acetyl-D-glucosamine => N-Acetyl-D-glucosamine 6-phosphate. Protein N(pi)-phospho-L-histidine + N-Acetyl-D-glucosamine <=> Protein histidine + N-Acetyl-D-glucosamine 6-phosphate (R05199, EC 2.7.1.193). Catalysed by sugar PTS system EIIA component: AU40_13750; N-acetylglucosamine PTS system EIICBA or EIICB component: AU40_03695.
- Chitobiose => N-Acetyl-D-glucosamine. Chitobiose + H2O <=> 2 N-Acetyl-D-glucosamine (R00022, EC 3.2.1.52). Catalysed by beta-N-acetylhexosaminidase: AU40_10650.
- N-Acetylmuramic acid 6-phosphate <=> N-Acetyl-D-glucosamine 6-phosphate. (R)-Lactate + N-Acetyl-D-glucosamine 6-phosphate <=> N-Acetylmuramic acid 6-phosphate + H2O (R08555, EC 4.2.1.126). Catalysed by N-acetylmuramic acid 6-phosphate etherase: murQ (AU40_14535).
- N-Acetylmuramate => N-Acetylmuramic acid 6-phosphate. N-Acetylmuramate + Protein N(pi)-phospho-L-histidine <=> N-Acetylmuramic acid 6-phosphate + Protein histidine (R08559, EC 2.7.1.192). Catalysed by sugar PTS system EIIA component: AU40_13750.
- alpha-D-Glucose 6-phosphate <=> beta-D-Fructose 6-phosphate (R02740, EC 5.3.1.9). Catalysed by glucose-6-phosphate isomerase: pgi (AU40_23075).
- alpha-D-Glucose 6-phosphate <=> D-Fructose 6-phosphate (R13199, EC 5.3.1.9). Catalysed by glucose-6-phosphate isomerase: pgi.
- D-Glucose 1-phosphate <=> ADP-glucose. ATP + D-Glucose 1-phosphate <=> Diphosphate + ADP-glucose (R00948, EC 2.7.7.27). Catalysed by glucose-1-phosphate adenylyltransferase: glgC (AU40_19310).
- D-Glucose 1-phosphate <=> CDP-glucose. CTP + D-Glucose 1-phosphate <=> Diphosphate + CDP-glucose (R00956, EC 2.7.7.33). Catalysed by glucose-1-phosphate cytidylyltransferase: AU40_11820.
- D-Glucose 1-phosphate => dTDP-glucose. dTTP + D-Glucose 1-phosphate <=> Diphosphate + dTDP-glucose (R02328, EC 2.7.7.24). Catalysed by glucose-1-phosphate thymidylyltransferase: AU40_11835.
- D-Mannose => D-Mannose 6-phosphate. Protein N(pi)-phospho-L-histidine + D-Mannose <=> Protein histidine + D-Mannose 6-phosphate (R02630, EC 2.7.1.191). Catalysed by mannose PTS system EIIAB component: AU40_06995; mannose PTS system EIIC component: AU40_06990; mannose PTS system EIID component: AU40_06985.
- D-Fructose => D-Fructose 6-phosphate. ATP + D-Fructose <=> ADP + D-Fructose 6-phosphate (R00760, EC 2.7.1.4). Catalysed by fructokinase: AU40_02125.
- D-Glucose => alpha-D-Glucose 6-phosphate. Protein N(pi)-phospho-L-histidine + D-Glucose <=> Protein histidine + alpha-D-Glucose 6-phosphate (R02738, EC 2.7.1.199). Catalysed by sugar PTS system EIIA component: AU40_13750; glucose PTS system EIICB or EIICBA component: AU40_10680.

The pathway described above: Amino sugar and nucleotide sugar metabolism - Salmonella enterica subsp. enterica serovar Enteritidis EC20090531
KEGG pathway senq00520
Class: Metabolism > Glycan biosynthesis and metabolism

Modules complete in this genome:
- UDP-Glc biosynthesis, Glc => UDP-Glc (M00549)
- UDP-Gal biosynthesis, Gal => UDP-Gal (M00554)
- UDP-GlcNAc biosynthesis, prokaryotes, Fru-6P => UDP-GlcNAc (M00909)
- UDP-MurNAc biosynthesis, Fru-6P => UDP-MurNAc (M00995)
- GDP-Man biosynthesis, Fru-6P => GDP-Man (M01000)
